Thiamine metabolism in Prevotella denticola F0289
Subsystem of KBase model GCF_000193395.1, a genome-scale metabolic model of Prevotella denticola F0289. It holds 6 reactions and 6 genes.
The model file names no subsystems; reactions are grouped by the subsystem or pathway that their identifiers have in BiGG, VMH, KEGG or MetaCyc, so a group may be only a fragment of its pathway.

1. ATP:4-amino-5-hydroxymethyl-2-methylpyrimidine 5-phosphotransferase (rxn02484_c0), EC 2.7.1.49
   ATP + Toxopyrimidine <=> ADP + H+ + 4-Amino-5-phosphomethyl-2-methylpyrimidine  (cytosol)
   Genes: HMPREF9137_RS01430
   KEGG R03471

2. ATP:4-amino-2-methyl-5-phosphomethylpyrimidine phosphotransferase (rxn03108_c0), EC 2.7.4.7
   ATP + H+ + 4-Amino-5-phosphomethyl-2-methylpyrimidine <=> ADP + 4-Amino-2-methyl-5-diphosphomethylpyrimidine  (cytosol)
   Genes: HMPREF9137_RS01430
   KEGG R04509

3. 2-methyl-4-amino-5-hydroxymethylpyrimidine-diphosphate:4-methyl-5-(2-phosphoethyl)-thiazole 2-methyl-4-aminopyridine-5-methenyltransferase (rxn02305_c0), EC 2.5.1.3
   4-Methyl-5--2-phosphoethyl-thiazole + 4-Amino-2-methyl-5-diphosphomethylpyrimidine <=> PPi + Thiamine phosphate  (cytosol)
   Genes: HMPREF9137_RS05725
   KEGG R03223

4. ATP:thiamin-phosphate phosphotransferase (rxn00438_c0), EC 2.7.4.16
   ATP + H+ + Thiamine phosphate <=> ADP + TPP  (cytosol)
   Genes: HMPREF9137_RS05555
   KEGG R00617

5. ATP:thiamine diphosphotransferase (rxn00440_c0), EC 2.7.6.2
   ATP + Thiamin <=> AMP + TPP + H+  (cytosol)
   Genes: HMPREF9137_RS10700
   KEGG R00619

6. 1-Deoxy-D-xylulose-5-phosphate pyruvate-lyase (carboxylating) (rxn03909_c0), EC 2.2.1.7
   Pyruvate + H+ + Glyceraldehyde3-phosphate => CO2 + 1-deoxy-D-xylulose5-phosphate  (cytosol)
   Genes: HMPREF9137_RS01065 and HMPREF9137_RS08095
   KEGG R05636